Model Exported from COBRA Toolbox (emilpaulitz/PCM): MetaCyc:pentose phosphate pathway (non-oxidative branch) I
Organism: an organism or community that the file does not name
8 reactions and 4 genes.

reaction | equation | compartment | EC | gene rule | PMID
R01067_EXP_1: D-Fructose 6-phosphate:D-glyceraldehyde-3-phosphate glycolaldehyde transferase | D-Fructose 6-phosphate + Glyceraldehyde 3-phosphate + 0.173307 prot_G00522 -> 2 H+, proton + Xylulose 5-phosphate + Erythrose 4-phosphate | chloroplast | 2.2.1.1 | ATKyr_1_2G45670 | -
R01067_REV_EXP_1: D-Fructose 6-phosphate:D-glyceraldehyde-3-phosphate glycolaldehyde transferase (reversible) | 2 H+, proton + Xylulose 5-phosphate + Erythrose 4-phosphate + 0.173307 prot_G00522 -> D-Fructose 6-phosphate + Glyceraldehyde 3-phosphate | chloroplast | 2.2.1.1 | ATKyr_1_2G45670 | -
R01067_EXP_2: D-Fructose 6-phosphate:D-glyceraldehyde-3-phosphate glycolaldehyde transferase | D-Fructose 6-phosphate + Glyceraldehyde 3-phosphate + 0.173354 prot_G00903 -> 2 H+, proton + Xylulose 5-phosphate + Erythrose 4-phosphate | chloroplast | 2.2.1.1 | ATKyr_1_3G55550 | -
R01067_REV_EXP_2: D-Fructose 6-phosphate:D-glyceraldehyde-3-phosphate glycolaldehyde transferase (reversible) | 2 H+, proton + Xylulose 5-phosphate + Erythrose 4-phosphate + 0.173354 prot_G00903 -> D-Fructose 6-phosphate + Glyceraldehyde 3-phosphate | chloroplast | 2.2.1.1 | ATKyr_1_3G55550 | -
R08575_REV: sedoheptulose-7-phosphate:D-glyceraldehyde-3-phosphate glyceronetransferase (reversible) | D-Fructose 6-phosphate + Erythrose 4-phosphate + 0.496039 prot_G01338 -> 2 H+, proton + Glyceraldehyde 3-phosphate + Sedoheptulose 7-phosphate | chloroplast | 2.2.1.2 | ATKyr_1_5G21210 | -
R08575: sedoheptulose-7-phosphate:D-glyceraldehyde-3-phosphate glyceronetransferase | 2 H+, proton + Glyceraldehyde 3-phosphate + Sedoheptulose 7-phosphate + 0.850897 prot_G01338 -> D-Fructose 6-phosphate + Erythrose 4-phosphate | chloroplast | 2.2.1.2 | ATKyr_1_5G21210 | -
R01529_REV: D-Ribulose-5-phosphate 3-epimerase (reversible) | Xylulose 5-phosphate + 0.000975235 prot_G01289 -> Ribulose 5-phosphate | chloroplast | 5.1.3.1 | ATKyr_1_5G60110 | -
R01529: D-Ribulose-5-phosphate 3-epimerase | Ribulose 5-phosphate + 0.000975235 prot_G01289 -> Xylulose 5-phosphate | chloroplast | 5.1.3.1 | ATKyr_1_5G60110 | -